Cardiolipin Biosynthesis CL(18:4(6Z,9Z,12Z,15Z)/20:5(5Z,8Z,11Z,14Z,17Z)/16:1(9Z)/18:2(9Z,12Z)) (SMP0298359)

Organism: Mus musculus
Category: Metabolite Pathway / Metabolic

Summary
Cardiolipin (CL) is an important component of the inner mitochondrial membrane where it constitutes about 20% of the total lipid composition. It is essential for the optimal function of numerous enzymes that are involved in mitochondrial energy metabolism (Wikipedia). Cardiolipin biosynthesis occurs mainly in the mitochondria, but there also exists an alternative synthesis route for CDP-diacylglycerol that takes place in the endoplasmic reticulum. This second route may supplement this pathway. All membrane-localized enzymes are coloured dark green in the image. First, dihydroxyacetone phosphate (or glycerone phosphate) from glycolysis is used by the cytosolic enzyme glycerol-3-phosphate dehydrogenase [NAD(+)] to synthesize sn-glycerol 3-phosphate. Second, the mitochondrial outer membrane enzyme glycerol-3-phosphate acyltransferase esterifies an acyl-group to the sn-1 position of sn-glycerol 3-phosphate to form 1-acyl-sn-glycerol 3-phosphate (lysophosphatidic acid or LPA). Third, the enzyme 1-acyl-sn-glycerol-3-phosphate acyltransferase converts LPA into phosphatidic acid (PA or 1,2-diacyl-sn-glycerol 3-phosphate) by esterifying an acyl-group to the sn-2 position of the glycerol backbone. PA is then transferred to the inner mitochondrial membrane to continue cardiolipin synthesis. Fourth, magnesium-dependent phosphatidate cytidylyltransferase catalyzes the conversion of PA into CDP-diacylglycerol. Fifth, CDP-diacylglycerol--glycerol-3-phosphate 3-phosphatidyltransferase synthesizes phosphatidylglycerophosphate (PGP). Sixth, phosphatidylglycerophosphatase and protein-tyrosine phosphatase dephosphorylates PGP to form phosphatidylglycerol (PG). Last, cardiolipin synthase catalyzes the synthesis of cardiolipin by transferring a phosphatidyl group from a second CDP-diacylglycerol to PG. It requires a divalent metal cation cofactor.

Reactions among these elements
1. Dihydroxyacetone phosphate + NADH => Glycerol 3-phosphate + NAD; catalyst: Glycerol-3-phosphate dehydrogenase [NAD(+)], cytoplasmic (Gpd1)
2. Stearidonoyl-CoA + Glycerol 3-phosphate => Coenzyme A + LysoPA(18:4(6Z,9Z,12Z,15Z)/0:0); catalyst: Glycerol-3-phosphate acyltransferase (Gpam)
3. LysoPA(18:4(6Z,9Z,12Z,15Z)/0:0) + Eicosapentaenoyl-CoA => Coenzyme A + PA(18:4(6Z,9Z,12Z,15Z)/20:5(5Z,8Z,11Z,14Z,17Z)); catalyst: 1-Acyl-sn-glycerol-3-phosphate acyltransferase epsilon

Proteins
Glycerol-3-phosphate dehydrogenase [NAD(+)], cytoplasmic (Gpd1, P13707); Glycerol-3-phosphate dehydrogenase [NAD(+)], cytoplasmic (Gpd1, Q5DTS5); 1-Acyl-sn-glycerol-3-phosphate acyltransferase epsilon (Agpat5, Q9D1E8); 1-acyl-sn-glycerol-3-phosphate acyltransferase epsilon (Agpat5, Q8CGN6); Phosphatidate cytidylyltransferase 2 (Cds2, Q99L43); Phosphatidate cytidylyltransferase 2 (Cds2, Q6NSU1); CDP-diacylglycerol--glycerol-3-phosphate 3-phosphatidyltransferase, mitochondrial (Pgs1, Q8BHF7); CDP-diacylglycerol--glycerol-3-phosphate 3-phosphatidyltransferase, mitochondrial (Pgs1, Q8R4R7); Phosphatidylglycerophosphatase and protein-tyrosine phosphatase 1 (Ptpmt1, Q66GT5); Phosphatidylglycerophosphatase and protein-tyrosine phosphatase 1 (Ptpmt1, Q9D622); Glycerol-3-phosphate acyltransferase; Cardiolipin synthase

Genes in the diagram
Gpam, Crls1

Metabolites
CDP-DG(16:1(9Z)/18:2(9Z,12Z)); Coenzyme A; Cytidine monophosphate; Cytidine triphosphate; Dihydroxyacetone phosphate; Eicosapentaenoyl-CoA; Glycerol 3-phosphate; Hydrogen Ion; LysoPA(18:4(6Z,9Z,12Z,15Z)/0:0); NAD; NADH; PA(18:4(6Z,9Z,12Z,15Z)/20:5(5Z,8Z,11Z,14Z,17Z)); PG(16:0/16:0); Phosphate; Pyrophosphate; Stearidonoyl-CoA; Water

References
PMID 3027100, PMID 3755721, PMID 3015943, PMID 1721057, PMID 16682971, PMID 16141072